One subsystem of 698957.3 (emmamglass/Gardnerella_Pangenome), a genome-scale metabolic model of Gardnerella vaginalis 1500E: 3 reactions and 3 genes.
The model file names no subsystems; reactions are grouped by the subsystem or pathway that their identifiers have in BiGG, VMH, KEGG or MetaCyc, so a group may be only a fragment of its pathway.
Identifiers like gva:HMPREF0424_1311 are KEGG genes, often of other species, which seem to stand in for this genome's matching genes.

- Pyruvate + L-Valine <-> L-Alanine + 3-Methyl-2-oxobutanoate in the cytosol. Valine--Pyruvate Aminotransferase (EC 2.6.1.66), encoded by gva:HMPREF0424_1311 or gva:HMPREF0424_0819.
- Pyruvate + H+ + 2-Oxobutyrate <-> CO2 + 2-Aceto-2-hydroxybutanoate in the cytosol. Acetolactate Synthase (EC 2.2.1.6), encoded by gva:HMPREF0424_1043.
- 2 Pyruvate + H+ -> CO2 + (2S)-2-hydroxy-2-methyl-3-oxobutanoate in the cytosol. (S)-2-acetolactate pyruvate-lyase (carboxylating) (EC 2.2.1.6, 4.1.3.18), encoded by gva:HMPREF0424_1043.

Genes: gva:HMPREF0424_1311, gva:HMPREF0424_0819, gva:HMPREF0424_1043

Subsystem: Valine, leucine and isoleucine biosynthesis